One subsystem of 2702.148 (emmamglass/bacterialvaginosis_interactions), a genome-scale metabolic model of Gardnerella vaginalis: 9 reactions and 6 genes.
The model file names no subsystems; reactions are grouped by the subsystem or pathway that their identifiers have in BiGG, VMH, KEGG or MetaCyc, so a group may be only a fragment of its pathway.
Gene identifiers with a prefix, such as gva:HMPREF0424_1063, appear to be sequence matches in KEGG and can belong to other species.

reaction | equation | compartment | EC | gene rule | PMID
ATP:pantothenate 4'-phosphotransferase | Pantetheine + ATP ⇌ Phosphopantetheine + ADP + H+ | cytosol | 2.7.1.33, 2.7.1.34 | gva:HMPREF0424_1063 | -
Pantetheine-Phosphate Adenylyltransferase | ATP + Phosphopantetheine → Dephospho-CoA + PPi | cytosol | 2.7.7.3 | gva:HMPREF0424_0332 | -
Dephospho-Coa Kinase | ATP + Dephospho-CoA → ADP + CoA + H+ | cytosol | 2.7.1.24 | gva:HMPREF0424_0605 | -
ATP:pantothenate 4'-phosphotransferase | N-Pantothenoylcysteine + ATP ⇌ (R)-4'-Phosphopantothenoyl-L-cysteine + ADP + H+ | cytosol | 2.7.1.33 | gva:HMPREF0424_1063 | -
Acetolactate Synthase | 2 Pyruvate + H+ → ALCTT + CO2 | cytosol | 2.2.1.6 | gva:HMPREF0424_1043 | -
(R)-Pantoate:NADP+ 2-oxidoreductase | Pantoate + NADP ⇌ 2-Dehydropantoate + NADPH + H+ | cytosol | 1.1.1.169 | gva:HMPREF0424_1333 | -
CoA:apo-[acyl-carrier-protein] pantetheinephosphotransferase | apo-ACP + CoA ⇌ Adenosine 3-5-bisphosphate + ACP | cytosol | 2.7.8.-, 2.7.8.7 | gva:HMPREF0424_1194 | -
(R)-pantetheine amidohydrolase | H2O + Pantetheine ⇌ PAN + Cysteamine | cytosol | 3.5.1.92 | - | -
ATP:pantothenate 4'-phosphotransferase | PAN + ATP ⇌ 4-phosphopantothenate + ADP + H+ | cytosol | 2.7.1.33 | gva:HMPREF0424_1063 | -

Genes: gva:HMPREF0424_1063, gva:HMPREF0424_0332, gva:HMPREF0424_1043, gva:HMPREF0424_1333, gva:HMPREF0424_1194, gva:HMPREF0424_0605

Subsystem: Pantothenate and CoA biosynthesis